One subsystem of Staphylococcus aureus subsp. aureus USA300_TCH1516_GCF_000017085.1.seed (wupeng1998/PEAR), a genome-scale metabolic model of Staphylococcus aureus subsp. aureus USA300: 12 reactions and 11 genes.
The model file names no subsystems; reactions are grouped by the subsystem or pathway that their identifiers have in BiGG, VMH, KEGG or MetaCyc, so a group may be only a fragment of its pathway.

- ATP + Pyruvate + H2CO3 → ADP + Phosphate + Oxaloacetate + H+ in the cytosol. Pyruvate:carbon-dioxide ligase (ADP-forming) (EC 6.4.1.1), encoded by WP_000809526.1.
- H2O + Acetyl-CoA + Oxaloacetate → CoA + H+ + Citrate in the cytosol. acetyl-CoA:oxaloacetate C-acetyltransferase (thioester-hydrolysing) (EC 2.3.3.1, 2.3.3.16, 2.3.3.3), encoded by WP_000829167.1.
- Citrate ⇌ H2O + cis-Aconitate in the cytosol. citrate hydro-lyase (cis-aconitate-forming) (EC 4.2.1.3, 4.2.1.4), encoded by WP_000729744.1.
- Isocitrate ⇌ H2O + cis-Aconitate in the cytosol. isocitrate hydro-lyase (cis-aconitate-forming) (EC 4.2.1.3), encoded by WP_000729744.1.
- ATP + CoA + Succinate → ADP + Phosphate + Succinyl-CoA in the cytosol. Succinate:CoA ligase (ADP-forming) (EC 6.2.1.5), encoded by WP_000110253.1 and WP_001020801.1.
- Succinyl-CoA + Dihydrolipoamide ⇌ CoA + S-Succinyldihydrolipoamide in the cytosol. succinyl-CoA:enzyme N6-(dihydrolipoyl)lysine S-succinyltransferase (EC 2.3.1.61), encoded by WP_001115440.1.
- Lipoamide + 3-Carboxy-1-hydroxypropyl-ThPP ⇌ TPP + S-Succinyldihydrolipoamide in the cytosol. 3-Carboxy-1-hydroxypropyl-ThPP:lipoamde (EC 1.2.4.2), encoded by WP_000180666.1.
- 2-Oxoglutarate + TPP + H+ → CO2 + 3-Carboxy-1-hydroxypropyl-ThPP in the cytosol. 2-Oxoglutarate:Thiamin diphosphate 2-oxidoreductase(decarboxylating (EC 1.2.4.2), encoded by WP_000180666.1.
- L-Malate ⇌ H2O + Fumarate in the cytosol. (S)-malate hydro-lyase (fumarate-forming) (EC 4.2.1.2), encoded by WP_000116224.1.
- NADP + Isocitrate ⇌ NADPH + H+ + Oxalosuccinate in the cytosol. Isocitrate:NADP+ oxidoreductase (decarboxylating) (EC 1.1.1.42), encoded by WP_000123165.1.
- H+ + Oxalosuccinate → CO2 + 2-Oxoglutarate in the cytosol. oxalosuccinate carboxy-lyase (2-oxoglutarate-forming) (EC 1.1.1.42, 4.1.1.-), encoded by WP_000123165.1.
- CoA + 2-Oxoglutarate + 2 Oxidizedferredoxin → CO2 + H+ + Succinyl-CoA + 2 Reducedferredoxin in the cytosol. 2-oxoglutarate:ferredoxin oxidoreductase (decarboxylating) (EC 1.2.7.3), encoded by WP_000804328.1 or WP_000804328.1 or WP_000190138.1.

Genes: WP_000123165.1, WP_000180666.1, WP_000809526.1, WP_001115440.1, WP_000110253.1, WP_001020801.1, WP_000116224.1, WP_000729744.1, WP_000829167.1, WP_000804328.1, WP_000190138.1

Subsystem: Citrate cycle (TCA cycle)